Organism: Saccharomyces cerevisiae S288C
Source: YMDB

Proteins:
Probable 1-acyl-sn-glycerol-3-phosphate acyltransferase (SLC1, YDL052C, P33333); Glycerol-3-phosphate O-acyltransferase 1 (GPT1, YBL011W, P32784); Glycerol-3-phosphate O-acyltransferase 2 (GPT2, YKR067W, P36148); Lysophospholipid acyltransferase (ALE1, YOR175C, Q08548); CDP-diacylglycerol--glycerol-3-phosphate 3-phosphatidyltransferase (PGS1, YCL004W, P25578); Phosphatidate cytidylyltransferase (CDS1, YBR029C, P38221); Cardiolipin synthase (CRD1, YDL142C, Q07560); Lipase 5 (TGL5, YOR081C, Q12043); Lipase 4 (TGL4, YKR089C, P36165); Phosphatidylglycerophosphatase GEP4, mitochondrial (GEP4, YHR100C, P38812); Taz1p (N1NWI7); Cld1p (N1P9W4); Mitochondrial distribution and morphology protein 35 (MDM35, YKL053C-A, O60200); Mitochondrial distribution and morphology protein 10 (MDM10, YAL010C, P18409); Maintenance of mitochondrial morphology protein 1 (MMM1, YLL006W, P41800); Mitochondrial distribution and morphology protein 34 (MDM34, YGL219C, P53083); Phosphatidate cytidylyltransferase, mitochondrial (TAM41, YGR046W, P53230); Protein UPS1, mitochondrial (UPS1, YLR193C, Q05776); Lysophosphatidic acid:oleoyl-CoA acyltransferase 1 (LOA1, YPR139C, Q06508); Mitochondrial distribution and morphology protein 12 (MDM12, YOL009C, Q92328)

Metabolites:
Coenzyme A; Glycerol 3-phosphate; Pyrophosphate; LPA(16:0/0:0); Cytidine triphosphate; Palmityl-CoA; Dihydroxyacetone phosphate; Cytidine monophosphate; NADPH; NADP; hexadec-2-enoyl-CoA; palmitoyl-CoA; hydron; water; phosphate; PA(16:0/16:1(9Z)); CL(14:1(11Z)/14:1(11Z)/15:0/23:1(9Z)); 1-MLCL(0:0/16:0/16:0/16:0); 2-MLCL(16:0/16:0/16:0/0:0); CDP-DG(14:1(11Z)/14:1(11Z)); CDP-DG(15:0/23:1(9Z)); PA(14:1(11Z)/14:1(11Z)); PGP(16:0/16:0); PG(16:0/16:0); Glycerone phosphate

Reactions of these enzymes among the pathway's metabolites:
1. PA(14:1(11Z)/14:1(11Z)) + Hydrogen Ion + Cytidine triphosphate => Pyrophosphate + CDP-DG(14:1(11Z)/14:1(11Z)); enzyme: Phosphatidate cytidylyltransferase (CDS1), Phosphatidate cytidylyltransferase, mitochondrial (TAM41)
2. CDP-DG(14:1(11Z)/14:1(11Z)) + Glycerol 3-phosphate => PGP(16:0/16:0) + Hydrogen Ion + Cytidine monophosphate; enzyme: CDP-diacylglycerol--glycerol-3-phosphate 3-phosphatidyltransferase (PGS1)
3. PGP(16:0/16:0) + water => phosphate + PG(16:0/16:0); enzyme: Phosphatidylglycerophosphatase GEP4, mitochondrial (GEP4)
4. PG(16:0/16:0) + CDP-DG(15:0/23:1(9Z)) => Cytidine monophosphate + Hydrogen Ion + CL(14:1(11Z)/14:1(11Z)/15:0/23:1(9Z)); enzyme: Cardiolipin synthase (CRD1)
5. CL(14:1(11Z)/14:1(11Z)/15:0/23:1(9Z)) => 1-MLCL(0:0/16:0/16:0/16:0); enzyme: Cld1p (N1P9W4)
6. 2-MLCL(16:0/16:0/16:0/0:0) => CL(14:1(11Z)/14:1(11Z)/15:0/23:1(9Z)); enzyme: Taz1p (N1NWI7)

Pathway: Cardiolipin Biosynthesis CL(14:1(11Z)/14:1(11Z)/15:0/23:1(9Z)) (PW009362)